lane122s000721_shovill (franciscozorrilla/soil_auxo): Glycine, serine and threonine metabolism
Organism: an organism or community that the file does not name
4 reactions and 2 genes.
The model file names no subsystems; reactions are grouped by the subsystem or pathway that their identifiers have in BiGG, VMH, KEGG or MetaCyc, so a group may be only a fragment of its pathway.

- 2-Aminomalonate semialdehyde + H+ => Aminoacetaldehyde + CO2 in the cytosol. Aminoacetaldehyde CO2 ligase  spontaneous reaction, spontaneous (no gene).
- Glycine + H+ + Succinyl-CoA <=> 5-Amino-4-oxopentanoate + CO2 + CoA in the cytosol. ALAS, no gene assigned.
- Betaine aldehyde + H2O + NAD+ => Glycine betaine + 2 H+ + NADH in the cytosol. Betaine-aldehyde dehydrogenase (EC 1.2.1.8), encoded by contig00287_4.
- Glycine + H+ + Lipoylprotein S2X => S Aminomethyldihydrolipoylprotein CH6NS2X + CO2 in the cytosol. Glycine-cleavage complex (EC 1.4.4.2), encoded by contig00209_3.